A KEGG organism pathway
Organism: Yersinia pestis Harbin35 (Prokaryotes > Bacteria > Enterobacteria > Yersinia)
Projected from a reference pathway through KEGG orthologs, so not all of it need apply to this organism.

Reactions
3-Oxo-OPC8-CoA => OPC6-CoA. OPC6-CoA + Acetyl-CoA <=> CoA + 3-Oxo-OPC8-CoA (R07891, EC 2.3.1.16). Catalysed by acetyl-CoA acyltransferase: fadA (CH55_3249), fadI (CH55_6).
3-Oxo-OPC6-CoA => OPC4-CoA. OPC4-CoA + Acetyl-CoA <=> CoA + 3-Oxo-OPC6-CoA (R07895, EC 2.3.1.16). Catalysed by acetyl-CoA acyltransferase: fadA, fadI.
3-Oxo-OPC4-CoA => (+)-7-Isojasmonic acid CoA. (+)-7-Isojasmonic acid CoA + Acetyl-CoA <=> CoA + 3-Oxo-OPC4-CoA (R07899, EC 2.3.1.16). Catalysed by acetyl-CoA acyltransferase: fadA, fadI.
Phosphatidylcholine => (9Z,12Z,15Z)-Octadecatrienoic acid. Phosphatidylcholine + H2O <=> 1-Acyl-sn-glycero-3-phosphocholine + (9Z,12Z,15Z)-Octadecatrienoic acid (R07859, EC 3.1.1.4). Catalysed by phospholipase A1/A2: pldA (CH55_3181).
Phosphatidylcholine => (9Z,12Z,15Z)-Octadecatrienoic acid. Phosphatidylcholine + H2O <=> 2-Acyl-sn-glycero-3-phosphocholine + (9Z,12Z,15Z)-Octadecatrienoic acid (R07860, EC 3.1.1.32). Catalysed by phospholipase A1/A2: pldA.

This pathway is alpha-Linolenic acid metabolism - Yersinia pestis Harbin35.
KEGG pathway ypj00592
Class: Metabolism > Lipid metabolism
